Microbial metabolism in diverse environments - Alistipes finegoldii
KEGG pathway afd01120
Organism: Alistipes finegoldii (Prokaryotes > Bacteria > Bacteroidota > Alistipes)
Projected from a reference pathway through KEGG orthologs, so not all of it need apply to this organism.
Class: Pathway map

Pentose phosphate pathway, non-oxidative phase, fructose-6P => ribose-5P (module M00007, complete in this genome):
1. D-Fructose 6-phosphate + D-Glyceraldehyde 3-phosphate <=> D-Erythrose 4-phosphate + D-Xylulose 5-phosphate (R01067, EC 2.2.1.1). Catalysed by transketolase: Alfi_0409, Alfi_2423.
2. D-Erythrose 4-phosphate + D-Fructose 6-phosphate <=> Sedoheptulose 7-phosphate + D-Glyceraldehyde 3-phosphate. Sedoheptulose 7-phosphate + D-Glyceraldehyde 3-phosphate <=> D-Erythrose 4-phosphate + D-Fructose 6-phosphate (R08575, EC 2.2.1.2). Catalysed by transaldolase: Alfi_0719.
3. Sedoheptulose 7-phosphate + D-Glyceraldehyde 3-phosphate <=> D-Ribose 5-phosphate + D-Xylulose 5-phosphate (R01641, EC 2.2.1.1). Catalysed by transketolase: Alfi_0409, Alfi_2423.
4. D-Xylulose 5-phosphate <=> D-Ribulose 5-phosphate. D-Ribulose 5-phosphate <=> D-Xylulose 5-phosphate (R01529, EC 5.1.3.1). Catalysed by ribulose-phosphate 3-epimerase: Alfi_2542.
5. D-Ribulose 5-phosphate <=> D-Ribose 5-phosphate. D-Ribose 5-phosphate <=> D-Ribulose 5-phosphate (R01056, EC 5.3.1.6). Catalysed by ribose 5-phosphate isomerase B: Alfi_2504.

CAM (Crassulacean acid metabolism), light (module M00169, complete in this genome):
1. (S)-Malate <=> Pyruvate + CO2. (S)-Malate + NADP+ <=> Pyruvate + CO2 + NADPH + H+ (R00216, EC 1.1.1.40). Catalysed by malate dehydrogenase (oxaloacetate-decarboxylating)(NADP+): Alfi_2515.
2. Pyruvate <=> Phosphoenolpyruvate. ATP + Pyruvate + Orthophosphate <=> AMP + Phosphoenolpyruvate + Diphosphate (R00206, EC 2.7.9.1). Catalysed by pyruvate, orthophosphate dikinase: Alfi_0243.

Reductive pentose phosphate cycle (Calvin cycle) (module M00165, partly present):
1. CO2 + D-Ribulose 1,5-bisphosphate <=> 3-Phospho-D-glycerate. Reaction R00024. No gene is listed for this step.
2. 3-Phospho-D-glycerate <=> 3-Phospho-D-glyceroyl phosphate. ATP + 3-Phospho-D-glycerate <=> ADP + 3-Phospho-D-glyceroyl phosphate (R01512, EC 2.7.2.3). Catalysed by phosphoglycerate kinase: Alfi_1473.
3. 3-Phospho-D-glyceroyl phosphate <=> D-Glyceraldehyde 3-phosphate. D-Glyceraldehyde 3-phosphate + Orthophosphate + NAD+ <=> 3-Phospho-D-glyceroyl phosphate + NADH + H+ (R01061, EC 1.2.1.12). Catalysed by glyceraldehyde 3-phosphate dehydrogenase (phosphorylating): Alfi_0608.
4. D-Glyceraldehyde 3-phosphate <=> Glycerone phosphate (R01015, EC 5.3.1.1). Catalysed by triosephosphate isomerase (TIM): Alfi_1746.
5. D-Glyceraldehyde 3-phosphate + Glycerone phosphate <=> D-Fructose 1,6-bisphosphate. D-Fructose 1,6-bisphosphate <=> Glycerone phosphate + D-Glyceraldehyde 3-phosphate (R01068, EC 4.1.2.13). Catalysed by fructose-bisphosphate aldolase, class II: Alfi_1175; fructose-bisphosphate aldolase, class I: Alfi_3241.
6. D-Fructose 1,6-bisphosphate <=> D-Fructose 6-phosphate. Reaction R00762. No gene is listed for this step.
7. D-Fructose 6-phosphate + D-Glyceraldehyde 3-phosphate <=> D-Erythrose 4-phosphate + D-Xylulose 5-phosphate. Reaction R01067 (Alfi_0409, Alfi_2423), as in step 1 of module M00007.
8. D-Erythrose 4-phosphate + Glycerone phosphate <=> Sedoheptulose 1,7-bisphosphate. Sedoheptulose 1,7-bisphosphate <=> Glycerone phosphate + D-Erythrose 4-phosphate (R01829, EC 4.1.2.13). Catalysed by fructose-bisphosphate aldolase, class II: Alfi_1175; fructose-bisphosphate aldolase, class I: Alfi_3241.
9. From the product of step 7: D-Erythrose 4-phosphate + D-Fructose 6-phosphate <=> Sedoheptulose 7-phosphate + D-Glyceraldehyde 3-phosphate. Reaction R08575 (Alfi_0719), as in step 2 of module M00007.
10. From the product of step 8: Sedoheptulose 1,7-bisphosphate <=> Sedoheptulose 7-phosphate. Reaction R01845. No gene is listed for this step.
11. Sedoheptulose 7-phosphate + D-Glyceraldehyde 3-phosphate <=> D-Ribose 5-phosphate + D-Xylulose 5-phosphate. Reaction R01641 (Alfi_0409, Alfi_2423), as in step 3 of module M00007.
12. D-Ribose 5-phosphate <=> D-Ribulose 5-phosphate. Reaction R01056 (Alfi_2504), as in step 5 of module M00007.
13. From the product of step 11: D-Xylulose 5-phosphate <=> D-Ribulose 5-phosphate. Reaction R01529 (Alfi_2542), as in step 4 of module M00007.
14. D-Ribulose 5-phosphate <=> D-Ribulose 1,5-bisphosphate. Reaction R01523. No gene is listed for this step.

Reductive citrate cycle (Arnon-Buchanan cycle) (module M00173, partly present):
1. Acetyl-CoA <=> Pyruvate. 2 Reduced ferredoxin + Acetyl-CoA + CO2 + 2 H+ <=> 2 Oxidized ferredoxin + Pyruvate + CoA (R01196, EC 1.2.7.1, 1.2.7.11). Catalysed by 2-oxoglutarate/2-oxoacid ferredoxin oxidoreductase subunit alpha: Alfi_0047, Alfi_3271; 2-oxoglutarate/2-oxoacid ferredoxin oxidoreductase subunit beta: Alfi_0048, Alfi_3270; pyruvate-ferredoxin/flavodoxin oxidoreductase: Alfi_0159. Alternatively: Pyruvate + CoA + Oxidized flavodoxin <=> Acetyl-CoA + CO2 + Reduced flavodoxin (R10866, EC 1.2.8.1). Catalysed by pyruvate-ferredoxin/flavodoxin oxidoreductase: Alfi_0159.
2. Pyruvate <=> Phosphoenolpyruvate. Reaction R00206 (Alfi_0243), as in step 2 of module M00169.
3. Phosphoenolpyruvate <=> Oxaloacetate. Reaction R00345. No gene is listed for this step.
- Alternative to steps 2-3: Pyruvate <=> Oxaloacetate. ATP + Pyruvate + HCO3- <=> ADP + Orthophosphate + Oxaloacetate (R00344, EC 6.4.1.1). Catalysed by pyruvate carboxylase subunit B: Alfi_2971.
4. Oxaloacetate <=> (S)-Malate. (S)-Malate + NAD+ <=> Oxaloacetate + NADH + H+ (R00342, EC 1.1.1.37). Catalysed by malate dehydrogenase: Alfi_0936, Alfi_1169.
5. (S)-Malate <=> Fumarate. (S)-Malate <=> Fumarate + H2O (R01082, EC 4.2.1.2). Catalysed by fumarate hydratase, class I: Alfi_1174.
6. Fumarate <=> Succinate. Quinone + Succinate <=> Hydroquinone + Fumarate (R02164, EC 1.3.5.1). Catalysed by succinate dehydrogenase flavoprotein subunit: Alfi_2237; succinate dehydrogenase iron-sulfur subunit: Alfi_2236; succinate dehydrogenase cytochrome b subunit: Alfi_2238.
7. Succinate <=> Succinyl-CoA. Reaction R00405. No gene is listed for this step.
8. Succinyl-CoA <=> 2-Oxoglutarate. 2 Reduced ferredoxin + Succinyl-CoA + CO2 + 2 H+ <=> 2 Oxidized ferredoxin + 2-Oxoglutarate + CoA (R01197, EC 1.2.7.11, 1.2.7.3). Catalysed by 2-oxoglutarate/2-oxoacid ferredoxin oxidoreductase subunit alpha: Alfi_0047, Alfi_3271; 2-oxoglutarate/2-oxoacid ferredoxin oxidoreductase subunit beta: Alfi_0048, Alfi_3270; 2-oxoglutarate ferredoxin oxidoreductase subunit delta: Alfi_3272; 2-oxoglutarate ferredoxin oxidoreductase subunit gamma: Alfi_3269.
9. 2-Oxoglutarate <=> Isocitrate. Reaction R00267. No gene is listed for this step.
10. Isocitrate <=> cis-Aconitate. Reaction R01900. No gene is listed for this step.
11. cis-Aconitate <=> Citrate. Reaction R01325. No gene is listed for this step.
12. Citrate <=> (3S)-Citryl-CoA. Reaction R01322. No gene is listed for this step.
13. (3S)-Citryl-CoA <=> Oxaloacetate + Acetyl-CoA. Reaction R00354. No gene is listed for this step.

Pentose phosphate pathway (Pentose phosphate cycle) (module M00004, partly present):
1. beta-D-Glucose 6-phosphate <=> D-Glucono-1,5-lactone 6-phosphate. Reaction R02736 or R10907. No gene is listed for this step.
2. D-Glucono-1,5-lactone 6-phosphate <=> 6-Phospho-D-gluconate. Reaction R02035. No gene is listed for this step.
3. 6-Phospho-D-gluconate <=> D-Ribulose 5-phosphate. Reaction R01528 or R10221. No gene is listed for this step.
4. D-Ribulose 5-phosphate <=> D-Xylulose 5-phosphate. Reaction R01529 (Alfi_2542), as in step 4 of module M00007.
5. From the product of step 3: D-Ribulose 5-phosphate <=> D-Ribose 5-phosphate. Reaction R01056 (Alfi_2504), as in step 5 of module M00007.
6. D-Ribose 5-phosphate + D-Xylulose 5-phosphate <=> Sedoheptulose 7-phosphate + D-Glyceraldehyde 3-phosphate. Reaction R01641 (Alfi_0409, Alfi_2423), as in step 3 of module M00007.
7. Sedoheptulose 7-phosphate + D-Glyceraldehyde 3-phosphate <=> D-Erythrose 4-phosphate + D-Fructose 6-phosphate. Reaction R08575 (Alfi_0719), as in step 2 of module M00007.
8. D-Erythrose 4-phosphate + D-Xylulose 5-phosphate <=> D-Fructose 6-phosphate + D-Glyceraldehyde 3-phosphate. Reaction R01067 (Alfi_0409, Alfi_2423), as in step 1 of module M00007.
9. D-Fructose 6-phosphate <=> alpha-D-Glucose 6-phosphate. alpha-D-Glucose 6-phosphate <=> D-Fructose 6-phosphate (R13199, EC 5.3.1.9). Catalysed by glucose-6-phosphate isomerase: Alfi_1977.
10. alpha-D-Glucose 6-phosphate <=> beta-D-Glucose 6-phosphate (R02739, EC 5.3.1.9). Catalysed by glucose-6-phosphate isomerase: Alfi_1977.

Further reactions:
- (S)-Methylmalonyl-CoA <=> (R)-Methylmalonyl-CoA. (R)-Methylmalonyl-CoA <=> (S)-Methylmalonyl-CoA (R02765, EC 5.1.99.1). Catalysed by methylmalonyl-CoA/ethylmalonyl-CoA epimerase: Alfi_2933.
- (R)-Methylmalonyl-CoA <=> Succinyl-CoA (R00833, EC 5.4.99.2). Catalysed by methylmalonyl-CoA mutase: Alfi_2389, Alfi_2390.
- (2S)-Ethylmalonyl-CoA <=> (2R)-Ethylmalonyl-CoA (R09979, EC 5.1.99.1). Catalysed by methylmalonyl-CoA/ethylmalonyl-CoA epimerase: Alfi_2933.
- 2-Oxoglutarate <=> L-Glutamate. L-Glutamate + NADP+ + H2O <=> 2-Oxoglutarate + Ammonia + NADPH + H+ (R00248, EC 1.4.1.13, 1.4.1.4). Catalysed by glutamate dehydrogenase (NADP+): Alfi_1986, Alfi_2346; glutamate synthase (NADPH) small chain: Alfi_0861.
- Glycine <=> L-Serine. 5,10-Methylenetetrahydrofolate + Glycine + H2O <=> Tetrahydrofolate + L-Serine (R00945, EC 2.1.2.1). Catalysed by glycine hydroxymethyltransferase: Alfi_3069.
- 2-Phospho-D-glycerate <=> Phosphoenolpyruvate. 2-Phospho-D-glycerate <=> Phosphoenolpyruvate + H2O (R00658, EC 4.2.1.11). Catalysed by enolase 1/2/3: Alfi_1065.
- Phenylacetic acid <=> Phenylacetyl-CoA. ATP + Phenylacetic acid + CoA <=> AMP + Diphosphate + Phenylacetyl-CoA (R02539, EC 6.2.1.30). Catalysed by phenylacetate-CoA ligase: Alfi_1531.
- Coenzyme M 7-mercaptoheptanoylthreonine-phosphate heterodisulfide <=> Coenzyme B + Coenzyme M. Coenzyme B + Coenzyme M + 2 Oxidized ferredoxin <=> Coenzyme M 7-mercaptoheptanoylthreonine-phosphate heterodisulfide + 2 Reduced ferredoxin + 2 H+ (R11931, EC 1.8.7.3). Catalysed by heterodisulfide reductase subunit A2: Alfi_2101; heterodisulfide reductase subunit B2: Alfi_2100; heterodisulfide reductase subunit C2: Alfi_2099.
- Coenzyme M 7-mercaptoheptanoylthreonine-phosphate heterodisulfide <=> Coenzyme B + Coenzyme M. Coenzyme B + Coenzyme M + 2 Coenzyme F420 + 2 Reduced ferredoxin + 2 H+ <=> Coenzyme M 7-mercaptoheptanoylthreonine-phosphate heterodisulfide + 2 Reduced coenzyme F420 + 2 Oxidized ferredoxin (R11928, EC 1.8.98.4). Catalysed by heterodisulfide reductase subunit A2: Alfi_2101; heterodisulfide reductase subunit B2: Alfi_2100; heterodisulfide reductase subunit C2: Alfi_2099.
- Coenzyme M 7-mercaptoheptanoylthreonine-phosphate heterodisulfide <=> Coenzyme B + Coenzyme M. Coenzyme B + Coenzyme M + 2 Reduced ferredoxin + 2 H+ <=> Coenzyme M 7-mercaptoheptanoylthreonine-phosphate heterodisulfide + 2 Oxidized ferredoxin + 2 Hydrogen (R11943, EC 1.8.98.5). Catalysed by heterodisulfide reductase subunit A2: Alfi_2101; heterodisulfide reductase subunit B2: Alfi_2100; heterodisulfide reductase subunit C2: Alfi_2099.
- Coenzyme M 7-mercaptoheptanoylthreonine-phosphate heterodisulfide <=> Coenzyme B + Coenzyme M. Coenzyme B + Coenzyme M + 2 Reduced ferredoxin + 2 CO2 + 2 H+ <=> Coenzyme M 7-mercaptoheptanoylthreonine-phosphate heterodisulfide + 2 Oxidized ferredoxin + 2 Formate (R11944, EC 1.8.98.6). Catalysed by heterodisulfide reductase subunit A2: Alfi_2101; heterodisulfide reductase subunit B2: Alfi_2100; heterodisulfide reductase subunit C2: Alfi_2099.
- Acetate <=> Acetyl phosphate. ATP + Acetate <=> ADP + Acetyl phosphate (R00315, EC 2.7.2.1). Catalysed by acetate kinase: Alfi_0121.
- 10-Formyltetrahydrofolate <=> 5,10-Methenyltetrahydrofolate. 5,10-Methenyltetrahydrofolate + H2O <=> 10-Formyltetrahydrofolate + H+ (R01655, EC 3.5.4.9). Catalysed by methylenetetrahydrofolate dehydrogenase (NADP+) / methenyltetrahydrofolate cyclohydrolase: Alfi_2333.
- 5,10-Methenyltetrahydrofolate <=> 5,10-Methylenetetrahydrofolate. 5,10-Methylenetetrahydrofolate + NADP+ <=> 5,10-Methenyltetrahydrofolate + NADPH (R01220, EC 1.5.1.5). Catalysed by methylenetetrahydrofolate dehydrogenase (NADP+) / methenyltetrahydrofolate cyclohydrolase: Alfi_2333.
- 5,10-Methylenetetrahydrofolate <=> 5-Methyltetrahydrofolate. 5-Methyltetrahydrofolate + NAD+ <=> 5,10-Methylenetetrahydrofolate + NADH + H+ (R07168, EC 1.5.1.54). Catalysed by methylenetetrahydrofolate reductase (NADH): Alfi_0415.
- (2R)-3-Sulfolactate <=> 3-Sulfopyruvate. (2R)-3-Sulfolactate + NAD+ <=> 3-Sulfopyruvate + NADH + H+ (R07136, EC 1.1.1.37). Catalysed by malate dehydrogenase: Alfi_0936, Alfi_1169.
- L-Aspartate <=> 4-Phospho-L-aspartate. ATP + L-Aspartate <=> ADP + 4-Phospho-L-aspartate (R00480, EC 2.7.2.4). Catalysed by aspartate kinase: Alfi_0907.
- 4-Phospho-L-aspartate <=> L-Aspartate 4-semialdehyde. L-Aspartate 4-semialdehyde + Orthophosphate + NADP+ <=> 4-Phospho-L-aspartate + NADPH + H+ (R02291, EC 1.2.1.11). Catalysed by aspartate-semialdehyde dehydrogenase: Alfi_0902.
- D-Fructose 6-phosphate <=> D-Fructose 1,6-bisphosphate. ATP + D-Fructose 6-phosphate <=> ADP + D-Fructose 1,6-bisphosphate (R00756, EC 2.7.1.11). Catalysed by 6-phosphofructokinase 1: Alfi_2224; ATP-dependent phosphofructokinase / diphosphate-dependent phosphofructokinase: Alfi_2910.
- Oxaloacetate <=> Phosphoenolpyruvate. ATP + Oxaloacetate <=> ADP + Phosphoenolpyruvate + CO2 (R00341, EC 4.1.1.49). Catalysed by phosphoenolpyruvate carboxykinase (ATP): Alfi_1235.
- 3'-Phosphoadenylyl sulfate <=> Sulfite. Thioredoxin + 3'-Phosphoadenylyl sulfate <=> Thioredoxin disulfide + Sulfite + Adenosine 3',5'-bisphosphate (R02021, EC 1.8.4.8). Catalysed by phosphoadenosine phosphosulfate reductase: Alfi_2693.
- Pyruvate <=> Phosphoenolpyruvate. ATP + Pyruvate <=> ADP + Phosphoenolpyruvate (R00200, EC 2.7.1.40). Catalysed by pyruvate kinase: Alfi_0125.
- Pyruvate <=> Acetyl-CoA. Pyruvate + CoA + NAD+ <=> Acetyl-CoA + CO2 + NADH + H+ (R00209, EC 1.2.1.104). Catalysed by dihydrolipoyl dehydrogenase: Alfi_3291.
- Pyruvate <=> Acetyl-CoA. Acetyl-CoA + Formate <=> CoA + Pyruvate (R00212, EC 2.3.1.54). Catalysed by formate C-acetyltransferase: Alfi_1193.
- L-Glutamate <=> L-Glutamine. 2 L-Glutamate + NADP+ <=> L-Glutamine + 2-Oxoglutarate + NADPH + H+ (R00114, EC 1.4.1.13). Catalysed by glutamate synthase (NADPH) small chain: Alfi_0861.
- 2-Oxoglutarate <=> Succinyl-CoA. 2-Oxoglutarate + CoA + NAD+ <=> Succinyl-CoA + CO2 + NADH + H+ (R08549, EC 1.2.1.105). Catalysed by dihydrolipoyl dehydrogenase: Alfi_3291.
- L-Glutamate <=> 4-Aminobutanoate. L-Glutamate <=> 4-Aminobutanoate + CO2 (R00261, EC 4.1.1.15). Catalysed by glutamate decarboxylase: Alfi_2924.
- L-Glutamate <=> L-Glutamyl-tRNA(Glu). tRNA(Glu) + L-Glutamate + ATP <=> L-Glutamyl-tRNA(Glu) + Diphosphate + AMP (R05578, EC 6.1.1.17). Catalysed by glutamyl-tRNA synthetase: Alfi_2658.
- Hydroxymethylbilane <=> Uroporphyrinogen III. Hydroxymethylbilane <=> Uroporphyrinogen III + H2O (R03165, EC 4.2.1.75). Catalysed by uroporphyrinogen-III synthase: Alfi_1336.
- 3-Phospho-D-glycerate <=> 3-Phosphonooxypyruvate. 3-Phospho-D-glycerate + NAD+ <=> 3-Phosphonooxypyruvate + NADH + H+ (R01513, EC 1.1.1.95). Catalysed by D-3-phosphoglycerate dehydrogenase / 2-oxoglutarate reductase: Alfi_3274.
- Glycerone phosphate <=> Methylglyoxal. Glycerone phosphate <=> Methylglyoxal + Orthophosphate (R01016, EC 4.2.3.3). Catalysed by methylglyoxal synthase: Alfi_2812.
- D-Fructose 6-phosphate <=> D-Fructose 1,6-bisphosphate. Diphosphate + D-Fructose 6-phosphate <=> Orthophosphate + D-Fructose 1,6-bisphosphate (R00764, EC 2.7.1.90). Catalysed by ATP-dependent phosphofructokinase / diphosphate-dependent phosphofructokinase: Alfi_2910.
- D-Ribose 5-phosphate <=> 5-Phospho-alpha-D-ribose 1-diphosphate. ATP + D-Ribose 5-phosphate <=> AMP + 5-Phospho-alpha-D-ribose 1-diphosphate (R01049, EC 2.7.6.1). Catalysed by ribose-phosphate pyrophosphokinase: Alfi_2822.
- Glutaconyl-1-CoA <=> Crotonoyl-CoA. Glutaconyl-1-CoA <=> Crotonoyl-CoA + CO2 (R03028, EC 1.3.8.6, 7.2.4.5). Catalysed by carboxybiotin decarboxylase: Alfi_2937; glutaconyl-CoA/methylmalonyl-CoA decarboxylase subunit gamma: Alfi_2936.
- L-Serine <=> 5,10-Methylenetetrahydromethanopterin. L-Serine + 5,6,7,8-Tetrahydromethanopterin <=> 5,10-Methylenetetrahydromethanopterin + Glycine + H2O (R09099, EC 2.1.2.1). Catalysed by glycine hydroxymethyltransferase: Alfi_3069.
- 2-Phospho-D-glycerate <=> 3-Phospho-D-glycerate (R01518, EC 5.4.2.11, 5.4.2.12). Catalysed by 2,3-bisphosphoglycerate-dependent phosphoglycerate mutase: Alfi_3239; 2,3-bisphosphoglycerate-independent phosphoglycerate mutase: Alfi_2953.
- alpha-D-Glucose 6-phosphate <=> beta-D-Fructose 6-phosphate (R02740, EC 5.3.1.9). Catalysed by glucose-6-phosphate isomerase: Alfi_1977.
- 4-Hydroxybenzoate <=> Phenol. 4-Hydroxybenzoate <=> Phenol + CO2 (R01238, EC 4.1.1.61). Catalysed by flavin prenyltransferase: Alfi_1664.
- L-Aspartate 4-semialdehyde <=> (2S,4S)-4-Hydroxy-2,3,4,5-tetrahydrodipicolinate. L-Aspartate 4-semialdehyde + Pyruvate <=> (2S,4S)-4-Hydroxy-2,3,4,5-tetrahydrodipicolinate + H2O (R10147, EC 4.3.3.7). Catalysed by 4-hydroxy-tetrahydrodipicolinate synthase: Alfi_2891.
- Urea <=> HCO3- + Ammonia. Urea + 2 H2O <=> HCO3- + 2 Ammonia (R13420, EC 3.5.1.5). Catalysed by urease subunit alpha: Alfi_1061; urease subunit beta: Alfi_1062; urease subunit gamma: Alfi_1063.
- Ammonia <=> L-Glutamine. ATP + L-Glutamate + Ammonia <=> ADP + Orthophosphate + L-Glutamine (R00253, EC 6.3.1.2). Catalysed by glutamine synthetase: Alfi_2391.
- 3'-Phosphoadenylyl sulfate <=> Adenylyl sulfate. 3'-Phosphoadenylyl sulfate + H2O <=> Adenylyl sulfate + Orthophosphate (R00508, EC 3.1.3.7). Catalysed by 3'(2'), 5'-bisphosphate nucleotidase: Alfi_0150; bifunctional oligoribonuclease and PAP phosphatase NrnA: Alfi_1573.
- UDP-glucose <=> UDP-glucuronate. UDP-glucose + H2O + 2 NAD+ <=> UDP-glucuronate + 2 NADH + 2 H+ (R00286, EC 1.1.1.22). Catalysed by UDPglucose 6-dehydrogenase: Alfi_0316.
- O-Phospho-L-serine <=> L-Serine. O-Phospho-L-serine + H2O <=> L-Serine + Orthophosphate (R00582, EC 3.1.3.3). Catalysed by phosphoserine phosphatase: Alfi_2808.
- (R)-Lactate <=> Pyruvate. (R)-Lactate + NAD+ <=> Pyruvate + NADH + H+ (R00704, EC 1.1.1.28). Catalysed by D-lactate dehydrogenase: Alfi_3240.
- D-Fructose 1-phosphate <=> Glycerone phosphate. D-Fructose 1-phosphate <=> Glycerone phosphate + D-Glyceraldehyde (R02568, EC 4.1.2.13). Catalysed by fructose-bisphosphate aldolase, class II: Alfi_1175; fructose-bisphosphate aldolase, class I: Alfi_3241.
- D-Glucose 1-phosphate <=> alpha-D-Glucose. D-Glucose 1-phosphate + H2O <=> alpha-D-Glucose + Orthophosphate (R00947, EC 3.1.3.10). Catalysed by glucose-1-phosphatase: Alfi_2919.
- alpha-D-Glucose <=> beta-D-Glucose (R01602, EC 5.1.3.3). Catalysed by aldose 1-epimerase: Alfi_2657, Alfi_3142.
- beta-D-Glucose <=> beta-D-Glucose 6-phosphate. ATP + beta-D-Glucose <=> ADP + beta-D-Glucose 6-phosphate (R01600, EC 2.7.1.2). Catalysed by glucokinase: Alfi_1268, Alfi_2566, Alfi_2667.
- alpha-D-Glucose <=> alpha-D-Glucose 6-phosphate. ATP + alpha-D-Glucose <=> ADP + alpha-D-Glucose 6-phosphate (R01786, EC 2.7.1.2). Catalysed by glucokinase: Alfi_1268, Alfi_2566, Alfi_2667.
- D-Glucose 1-phosphate <=> alpha-D-Glucose 6-phosphate (R00959, EC 5.4.2.2). Catalysed by phosphoglucomutase: Alfi_3304.
- L-Homoserine <=> O-Phospho-L-homoserine. ATP + L-Homoserine <=> ADP + O-Phospho-L-homoserine (R01771, EC 2.7.1.39). Catalysed by homoserine kinase: Alfi_1456.
- O-Phospho-L-homoserine <=> L-Threonine. O-Phospho-L-homoserine + H2O <=> L-Threonine + Orthophosphate (R01466, EC 4.2.3.1). Catalysed by threonine synthase: Alfi_1455.
- L-Homoserine <=> L-Aspartate 4-semialdehyde. L-Homoserine + NAD+ <=> L-Aspartate 4-semialdehyde + NADH + H+ (R01773, EC 1.1.1.3). Catalysed by homoserine dehydrogenase: Alfi_3251.
- L-Homoserine <=> L-Aspartate 4-semialdehyde. L-Homoserine + NADP+ <=> L-Aspartate 4-semialdehyde + NADPH + H+ (R01775, EC 1.1.1.3). Catalysed by homoserine dehydrogenase: Alfi_3251.
- L-Homoserine <=> O-Succinyl-L-homoserine. Succinyl-CoA + L-Homoserine <=> CoA + O-Succinyl-L-homoserine (R01777, EC 2.3.1.46). Catalysed by homoserine O-acetyltransferase/O-succinyltransferase: Alfi_3250.
- LL-2,6-Diaminoheptanedioate <=> meso-2,6-Diaminoheptanedioate (R02735, EC 5.1.1.7). Catalysed by diaminopimelate epimerase: Alfi_1957.
- meso-2,6-Diaminoheptanedioate <=> L-Lysine. meso-2,6-Diaminoheptanedioate <=> L-Lysine + CO2 (R00451, EC 4.1.1.20). Catalysed by diaminopimelate decarboxylase: Alfi_3178.
- 2-Carboxy-2,5-dihydro-5-oxofuran-2-acetate <=> 2-Oxo-2,3-dihydrofuran-5-acetate. 2-Carboxy-2,5-dihydro-5-oxofuran-2-acetate <=> 2-Oxo-2,3-dihydrofuran-5-acetate + CO2 (R03470, EC 4.1.1.44). Catalysed by 4-carboxymuconolactone decarboxylase: Alfi_3236.
- D-Allose 6-phosphate <=> D-Allulose 6-phosphate (R09030, EC 5.3.1.6). Catalysed by ribose 5-phosphate isomerase B: Alfi_2504.
- O-Phospho-L-serine <=> 3-Phosphonooxypyruvate. O-Phospho-L-serine + 2-Oxoglutarate <=> 3-Phosphonooxypyruvate + L-Glutamate (R04173, EC 2.6.1.52). Catalysed by phosphoserine aminotransferase: Alfi_3275.
- 2,3,4,5-Tetrahydrodipicolinate <=> (2S,4S)-4-Hydroxy-2,3,4,5-tetrahydrodipicolinate. 2,3,4,5-Tetrahydrodipicolinate + NAD+ + H2O <=> (2S,4S)-4-Hydroxy-2,3,4,5-tetrahydrodipicolinate + NADH + H+ (R04198, EC 1.17.1.8). Catalysed by 4-hydroxy-tetrahydrodipicolinate reductase: Alfi_3295.
- 2,3,4,5-Tetrahydrodipicolinate <=> (2S,4S)-4-Hydroxy-2,3,4,5-tetrahydrodipicolinate. 2,3,4,5-Tetrahydrodipicolinate + NADP+ + H2O <=> (2S,4S)-4-Hydroxy-2,3,4,5-tetrahydrodipicolinate + NADPH + H+ (R04199, EC 1.17.1.8). Catalysed by 4-hydroxy-tetrahydrodipicolinate reductase: Alfi_3295.
- 2,3,4,5-Tetrahydrodipicolinate <=> N-Succinyl-2-L-amino-6-oxoheptanedioate. Succinyl-CoA + 2,3,4,5-Tetrahydrodipicolinate + H2O <=> CoA + N-Succinyl-2-L-amino-6-oxoheptanedioate (R04365, EC 2.3.1.117). Catalysed by 2,3,4,5-tetrahydropyridine-2,6-dicarboxylate N-succinyltransferase: Alfi_0910.
- N-Succinyl-LL-2,6-diaminoheptanedioate <=> N-Succinyl-2-L-amino-6-oxoheptanedioate. N-Succinyl-LL-2,6-diaminoheptanedioate + 2-Oxoglutarate <=> N-Succinyl-2-L-amino-6-oxoheptanedioate + L-Glutamate (R04475, EC 2.6.1.17). Catalysed by acetylornithine/N-succinyldiaminopimelate aminotransferase: Alfi_1681.
- scyllo-Inositol <=> 2,4,6/3,5-Pentahydroxycyclohexanone. scyllo-Inositol + NADP+ <=> 2,4,6/3,5-Pentahydroxycyclohexanone + NADPH + H+ (R09954, EC 1.1.1.-). Catalysed by scyllo-inositol 2-dehydrogenase (NADP+): Alfi_0029.

Modules complete in this genome:
- Pentose phosphate pathway, non-oxidative phase, fructose-6P => ribose-5P (M00007)
- CAM (Crassulacean acid metabolism), light (M00169)

Related pathways:
- Glycolysis / Gluconeogenesis; Citrate cycle (TCA cycle); Pentose phosphate pathway; Fructose and mannose metabolism; Purine metabolism; Glycine, serine and threonine metabolism; Lysine biosynthesis; Lysine degradation; Tyrosine metabolism; Phenylalanine metabolism; Benzoate degradation; Inositol phosphate metabolism; Pyruvate metabolism; Glyoxylate and dicarboxylate metabolism; Methane metabolism; Carbon fixation by Calvin cycle; Other carbon fixation pathways; Vitamin B6 metabolism; Nicotinate and nicotinamide metabolism; Nitrogen metabolism; Sulfur metabolism
